One subsystem of Model Exported from COBRA Toolbox (emilpaulitz/PCM), a genome-scale metabolic model of an organism or community that the file does not name: 14 reactions and 31 genes.

1. 2-phospho-D-glycerate hydro-lyase (phosphoenolpyruvate-forming), EC 4.2.1.11
   2-Phosphoglycerate <-> H2O, water + Phosphoenolpyruvate  (chloroplast)
   Genes: lcl_OU466861.1_prot_CAH2067183.1_2577

2. ATP:pyruvate,water phosphotransferase, EC 2.7.9.2
   H2O, water + Adenosine 5-triphosphate + Pyruvate -> Orthophosphate + Adenosine 5-monophosphate + Phosphoenolpyruvate + 2 H+, proton  (chloroplast)
   Genes: GRMZM2G412611_T01.CDS
   Note: Evidence and GPR from Uniprot or BRENDA

3. Pyr kinase, EC 2.7.1.40
   Adenosine 5-diphosphate + Phosphoenolpyruvate + H+, proton -> Adenosine 5-triphosphate + Pyruvate  (chloroplast)
   Genes: (lcl_OU466857.2_prot_CAH2034938.1_1124 and lcl_OU466859.2_prot_CAH2052985.1_1232) or (lcl_OU466859.2_prot_CAH2052985.1_1232 and lcl_OU466862.2_prot_CAH2070181.1_1023)

4. ATP:D-fructose-6-phosphate 1-phosphotransferase, EC 2.7.1.11
   Adenosine 5-triphosphate + H+, proton + D-Fructose 6-phosphate -> Adenosine 5-diphosphate + Fructose 1,6-bisphosphate  (chloroplast)
   Genes: TAV2_LOCUS14818 or lcl_OU466858.1_prot_CAH2043990.1_509 or lcl_OU466860.2_prot_CAH2061511.1_2645

5. ATP:beta-D-glucose 6-phosphotransferase, EC 2.7.1.1, 2.7.1.2
   Adenosine 5-triphosphate + beta-D-Glucose <-> Adenosine 5-diphosphate + H+, proton + beta-D-glucose 6-phosphate  (chloroplast)
   Genes: TAV2_LOCUS1210

6. ATP:alpha-D-glucose 6-phosphotransferase, EC 2.7.1.1, 2.7.1.2
   Adenosine 5-triphosphate + H+, proton + alpha-D-Glucose <-> Adenosine 5-diphosphate + alpha-D-Glucose 6-phosphate  (chloroplast)
   Genes: TAV2_LOCUS1210

7. alpha-D-Glucose 1-phosphate 1,6-phosphomutase, EC 5.4.2.2
   2 H+, proton + Glucose 1-phosphate <-> alpha-D-Glucose 6-phosphate  (chloroplast)
   Genes: TAV2_LOCUS21783 or lcl_OU466862.2_prot_CAH2070313.1_1155

8. pyruvate:pyruvate acetaldehydetransferase (decarboxylating);, EC 2.2.1.6
   2 Pyruvate + H+, proton -> CO2, carbon dioxide + 2-Acetolactate  (chloroplast)
   Genes: TAV2_LOCUS16083 or lcl_OU466861.1_prot_CAH2064828.1_1201

9. enzyme N6-(dihydrolipoyl)lysine:NAD+ oxidoreductase, EC 1.8.1.4
   NAD+ + Enzyme N6-(dihydrolipoyl)lysine <-> NADH + H+, proton + Enzyme N6-(lipoyl)lysine  (chloroplast)
   Genes: lcl_OU466857.2_prot_CAH2038211.1_3070 and (lcl_OU466857.2_prot_CAH2035994.1_1653 or lcl_OU466859.2_prot_CAH2053482.1_1729) and (lcl_OU466857.2_prot_CAH2034948.1_1129 or lcl_OU466860.2_prot_CAH2059281.1_1130) and At4g33010

10. (S)-lactate:NAD+ oxidoreductase, EC 1.1.1.27
   NAD+ + (S)-Lactate <-> NADH + Pyruvate + 2 H+, proton  (chloroplast)
   Genes: Potri.003G111200 or Potri.001G122400
   Note: Evidence and GPR from Uniprot or BRENDA

11. 2-(alpha-Hydroxyethyl)thiamine diphosphate:lipoamide, EC 1.2.4.1
   2-(alpha-Hydroxyethyl)thiamine diphosphate + Enzyme N6-(lipoyl)lysine <-> ThPP, Thiamine pyrophosphate + (R)-N6-(S8-acetyldihydrolipoyl)-L-lysine residue  (chloroplast)
   Genes: TAV2_LOCUS3070 or TAV2_LOCUS798 or lcl_OU466857.2_prot_CAH2034447.1_877 or lcl_OU466857.2_prot_CAH2039194.1_3990 or lcl_OU466860.2_prot_CAH2059401.1_1191

12. rxn00544, EC 4.1.1.1
   ThPP, Thiamine pyrophosphate + Acetaldehyde -> 2-(alpha-Hydroxyethyl)thiamine diphosphate  (chloroplast)
   Note: Evidence and GPR from Uniprot or BRENDA

13. D-glyceraldehyde-3-phosphate aldose-ketose-isomerase, EC 5.3.1.1
   Glyceraldehyde 3-phosphate <-> Dihydroxyacetone phosphate  (chloroplast)
   Genes: TAV2_LOCUS14668 or lcl_OU466860.2_prot_CAH2061636.1_2770

14. D-phosphoglycerate 2,3-phosphomutase, EC 5.4.2.11, 5.4.2.12
   2-Phosphoglycerate <-> 3-Phosphoglycerate  (chloroplast)
   Genes: TAV2_LOCUS1384 or lcl_OU466857.2_prot_CAH2033594.1_208 or lcl_OU466861.1_prot_CAH2067784.1_2898

Subsystem: Glycolysis / Gluconeogenesis